A KEGG organism pathway
Organism: Streptococcus mutans UA159-FR (Prokaryotes > Bacteria > Bacilli > Streptococcus)
Genes are placed on KEGG's reference pathway by orthology. The organism may not use every step.

Genes
* pnp (SMUFR_0127): polyribonucleotide nucleotidyltransferase [K00962; EC 2.7.7.8]
* dnaB (SMUFR_1854): replicative DNA helicase [K02314; EC 5.6.2.3]
* dnaG (SMUFR_0711): DNA primase [K02316; EC 2.7.7.101]
* polA (SMUFR_0250): DNA polymerase I [K02335; EC 2.7.7.7]
* SMUFR_1044: DNA polymerase III subunit alpha [K02337; EC 2.7.7.7]
* dnaN (SMUFR_0002): DNA polymerase III subunit beta [K02338; EC 2.7.7.7]
* holA (SMUFR_0543): DNA polymerase III subunit delta [K02340; EC 2.7.7.7]
* SMUFR_1444: DNA polymerase III subunit delta' [K02341; EC 2.7.7.7]
* SMUFR_1372: DNA polymerase III subunit gamma/tau [K02343; EC 2.7.7.7]
* ssb (SMUFR_1620): single-strand DNA-binding protein [K03111]
* ssb (SMUFR_1705): single-strand DNA-binding protein [K03111]
* dnaB (SMUFR_1665): replication initiation and membrane attachment protein [K03346]
* ruvA (SMUFR_1812): holliday junction DNA helicase RuvA [K03550]
* ruvB (SMUFR_0054): holliday junction DNA helicase RuvB [K03551; EC 5.6.2.4]
* recA (SMUFR_1809): recombination protein RecA [K03553]
* recX (SMUFR_1549): regulatory protein [K03565]
* recD (SMUFR_1631): exodeoxyribonuclease V alpha subunit [K03581; EC 3.1.11.5]
* recO (SMUFR_0020): DNA repair protein RecO (recombination protein O) [K03584]
* recF (SMUFR_1870): DNA replication and repair protein RecF [K03629]
* recN (SMUFR_0507): DNA repair protein RecN (Recombination protein N) [K03631]
* recG (SMUFR_1597): ATP-dependent DNA helicase RecG [K03655; EC 5.6.2.4]
* SMUFR_1028: ATP-dependent DNA helicase UvrD/PcrA/SRS2 [K03657; EC 5.6.2.4]
* recU (SMUFR_0402): recombination protein U [K03700]
* polC (SMUFR_0101): DNA polymerase III subunit alpha, Gram-positive type [K03763; EC 2.7.7.7]
* priA (SMUFR_0411): primosomal protein N' (replication factor Y) (superfamily II helicase) [K04066; EC 5.6.2.4]
* recR (SMUFR_0519): recombination protein RecR [K06187]
* SMUFR_1277: single-stranded-DNA-specific exonuclease [K07462; EC 3.1.-.-]
* dnaI (SMUFR_1664): primosomal protein DnaI [K11144]
* SMUFR_1301: ATP-dependent helicase/nuclease subunit A [K16898; EC 5.6.2.4, 3.1.-.-]
* SMUFR_1302: ATP-dependent helicase/nuclease subunit B [K16899; EC 5.6.2.4, 3.1.-.-]

This pathway is Homologous recombination - Streptococcus mutans UA159-FR.
KEGG pathway smua03440
Class: Genetic Information Processing > Replication and repair

Homologous recombination (HR) is essential for the accurate repair of DNA double-strand breaks (DSBs), potentially lethal lesions. HR takes place in the late S-G2 phase of the cell cycle and involves the generation of a single-stranded region of DNA, followed by strand invasion, formation of a Holliday junction, DNA synthesis using the intact strand as a template, branch migration and resolution. It is investigated that RecA/Rad51 family proteins play a central role. The breast cancer susceptibility protein Brca2 and the RecQ helicase BLM (Bloom syndrome mutated) are tumor suppressors that maintain genome integrity, at least in part, through HR.
